Bifidobacterium longum DJO10A (maitevs/proyecto_redes): Folate Metabolism
Organism: Bifidobacterium longum DJO10A
10 reactions and 7 genes.
The model file names no subsystems; reactions are grouped by the subsystem or pathway that their identifiers have in BiGG, VMH, KEGG or MetaCyc, so a group may be only a fragment of its pathway.

- NADP+ + 5-Methyltetrahydrofolate <-> H+ + NADPH + 5,10-Methylenetetrahydrofolate in the cytosol. Methylenetetrahydrofolate reductase NADPH2, encoded by 6666666_58915_peg_565.
- 5,10-Methylenetetrahydrofolate + NADP+ <-> 5,10-Methenyltetrahydrofolate + NADPH in the cytosol. Methylenetetrahydrofolate Dehydrogenase (NADP) (EC 1.5.1.5), encoded by 6666666_58915_peg_781 and 6666666_58915_peg_781.
- H2O + 5,10-Methenyltetrahydrofolate <-> 10-Formyltetrahydrofolate + H+ in the cytosol. Methenyltetrahydrofolate Cyclohydrolase (EC 1.5.1.15, 3.5.4.9), encoded by (6666666_58915_peg_781 and 6666666_58915_peg_781) or 6666666_58915_peg_1313.
- 10-Formyltetrahydrofolate + ATP-energy + 4 L-glutamate -> 10-formyltetrahydrofolate-[Glu](5) + ADP + H+ + 3 H2O + phosphate in the cytosol. Folylpolyglutamate Synthetase (10Fthf), encoded by 6666666_58915_peg_245 and 6666666_58915_peg_245.
- 7,8-Dihydrofolate + NADP+ <-> Folate + NADPH in the cytosol. Dihydrofolate reductase, encoded by 6666666_58915_peg_1851.
- 2-Amino-4-hydroxy-6-hydroxymethyl-7,8-dihydropteridine diphosphate + 4-Aminobenzoate -> Dihydropteroate + Diphosphate in the cytosol. Dihydropteroate synthase (EC 2.5.1.15), encoded by 6666666_58915_peg_1909.
- ATP-energy + L-glutamate + 5,6,7,8-Tetrahydrofolate -> ADP + H+ + phosphate + Tetrahydrofolyl-[Glu](2) in the cytosol. TetrahydrofolateL-glutamate gamma-ligase (ADP-forming) (EC 6.3.2.17), encoded by 6666666_58915_peg_245 and 6666666_58915_peg_245.
- 5-formyltetrahydrofolate(2-) + ATP-energy -> ADP + 5,10-Methenyltetrahydrofolate + phosphate in the cytosol. 5-Formethyltetrahydrofolate Cyclo-Ligase (EC 6.3.3.2), encoded by 6666666_58915_peg_1734.
- 7,8-dihydroneopterin 3-triphosphate(4-) + 3 H2O -> Dihydroneopterin + 2 H+ + 3 phosphate in the cytosol. Alkaline phosphatase (Dihydroneopterin) (EC 3.1.3.1), no gene assigned.
- ATP-energy + Formate + 5,6,7,8-Tetrahydrofolate -> 10-Formyltetrahydrofolate + ADP + phosphate in the cytosol. Formate-Tetrahydrofolate Ligase, encoded by 6666666_58915_peg_1313.

Genes: 6666666_58915_peg_565, 6666666_58915_peg_1851, 6666666_58915_peg_1909, 6666666_58915_peg_245, 6666666_58915_peg_1734, 6666666_58915_peg_781, 6666666_58915_peg_1313